Pyrimidine metabolism in Shewanella putrefaciens (strain 200)
Subsystem of Path2Models BMID000000142148, a genome-scale metabolic model of Shewanella putrefaciens (strain 200). It holds 73 reactions and 50 genes.
The model assigns no subsystems; reactions are grouped by the KEGG pathway of their KEGG reaction, so a group may be only a fragment of its pathway. Arrows are two-way because the pipeline did not curate directions.

1. ATP:UMP phosphotransferase, EC 2.7.4.14, 2.7.4.22, 2.7.4.25, 2.7.4.4
   UDP + ADP ⇌ ATP + UMP(2-)  (intracellular)
   Genes: Sput200_1360 or Sput200_1967

2. UMP:diphosphate phospho-alpha-D-ribosyltransferase, EC 2.4.2.9
   uracil + 5-phosphoribosyl diphosphate ⇌ diphosphate(3-) + UMP(2-)  (intracellular)
   Genes: Sput200_1614

3. Orotidine-5'-phosphate:diphosphate phospho-alpha-D-ribosyl-transferase, EC 2.4.2.10
   orotate + 5-phosphoribosyl diphosphate ⇌ diphosphate(3-) + orotidine 5'-phosphate(3-)  (intracellular)
   Genes: Sput200_0324

4. orotidine-5'-phosphate carboxy-lyase (UMP-forming), EC 4.1.1.23
   H(+) + orotidine 5'-phosphate(3-) ⇌ CO(2) + UMP(2-)  (intracellular)
   Genes: Sput200_1972

5. ATP:uridine 5'-phosphotransferase, EC 2.7.1.48
   H(+) + ADP + UMP(2-) ⇌ uridine + ATP  (intracellular)
   Genes: Sput200_2241

6. UTP:uridine 5'-phosphotransferase, EC 2.7.1.48
   2 H(+) + UDP + UMP(2-) ⇌ UTP (3-) + uridine  (intracellular)
   Genes: Sput200_2241

7. GTP:uridine 5'-phosphotransferase, EC 2.7.1.48
   H(+) + uridine + GTP ⇌ H(+) + GDP(2-) + UMP(2-)  (intracellular)
   Genes: Sput200_2241

8. GTP:cytidine 5'-phosphotransferase, EC 2.7.1.-, 2.7.1.48
   H(+) + cytidine + GTP ⇌ H(+) + GDP(2-) + CMP  (intracellular)
   Genes: Sput200_2241

9. ITP:uridine 5'-phosphotransferase, EC 2.7.1.48
   2 H(+) + UMP(2-) + IDP ⇌ uridine + ITP(3-)  (intracellular)
   Genes: Sput200_2241

10. ITP:cytidine 5'-phosphotransferase, EC 2.7.1.48
   2 H(+) + CMP + IDP ⇌ cytidine + ITP(3-)  (intracellular)
   Genes: Sput200_2241

11. ATP:cytidine 5'-phosphotransferase, EC 2.7.1.-, 2.7.1.48, 2.7.1.76
   H(+) + CMP + ADP ⇌ ATP + cytidine  (intracellular)
   Genes: Sput200_2241

12. UTP:cytidine 5'-phosphotransferase, EC 2.7.1.48
   2 H(+) + UDP + CMP ⇌ UTP (3-) + cytidine  (intracellular)
   Genes: Sput200_2241

13. dATP:cytidine 5'-phosphotransferase, EC 2.7.1.48
   H(+) + CMP + dADP ⇌ dATP + cytidine  (intracellular)
   Genes: Sput200_2241

14. dGTP:cytidine 5'-phosphotransferase, EC 2.7.1.48
   2 H(+) + CMP + dGDP ⇌ cytidine + dGTP(3-)  (intracellular)
   Genes: Sput200_2241

15. dTTP:cytidine 5'-phosphotransferase, EC 2.7.1.48
   2 H(+) + dTDP + CMP ⇌ cytidine + dTTP(3-)  (intracellular)
   Genes: Sput200_2241

16. dCTP:cytidine 5'-phosphotransferase, EC 2.7.1.48
   2 H(+) + CMP + dCDP ⇌ cytidine + dCTP(3-)  (intracellular)
   Genes: Sput200_2241

17. dUTP:cytidine 5'-phosphotransferase, EC 2.7.1.48
   2 H(+) + CMP + dUDP ⇌ cytidine + dUTP(3-)  (intracellular)
   Genes: Sput200_2241

18. Cytidine-5'-monophosphate phosphohydrolase, EC 3.1.3.1, 3.1.3.2, 3.1.3.5
   H2O + CMP ⇌ cytidine + phosphate  (intracellular)
   Genes: Sput200_2120 or Sput200_2337 or Sput200_2798 or Sput200_2890

19. Cytidine aminohydrolase, EC 3.5.4.5
   H(+) + H2O + cytidine ⇌ NH4(+) + uridine  (intracellular)
   Genes: Sput200_1585

20. CTP aminohydrolase, EC 3.5.4.13
   H(+) + H2O + CTP(3-) ⇌ UTP (3-) + NH4(+)  (intracellular)
   Genes: Sput200_2240

21. UTP:ammonia ligase (ADP-forming), EC 6.3.4.2
   2 H(+) + CTP(3-) + ADP + phosphate ⇌ UTP (3-) + NH4(+) + ATP  (intracellular)
   Genes: Sput200_2896

22. Cytosine aminohydrolase, EC 3.5.4.1
   H(+) + H2O + cytosine ⇌ NH4(+) + uracil  (intracellular)
   Genes: Sput200_1209

23. dCTP aminohydrolase, EC 3.5.4.13, 3.5.4.14
   H(+) + H2O + dCTP(3-) ⇌ NH4(+) + dUTP(3-)  (intracellular)
   Genes: Sput200_2240

24. dUTP:uridine 5'-phosphotransferase, EC 2.7.1.48
   2 H(+) + dUDP + UMP(2-) ⇌ uridine + dUTP(3-)  (intracellular)
   Genes: Sput200_2241

25. 2'-Deoxyuridine 5'-triphosphate:oxydized-thioredoxin 2'-oxidoreductase, EC 1.17.4.2
   thioredoxin disulfide + H2O + dUTP(3-) ⇌ UTP (3-) + thioredoxin  (intracellular)
   Genes: Sput200_1557

26. 2'-Deoxyuridine 5'-diphosphate:oxidized-thioredoxin 2'-oxidoreductase, EC 1.17.4.1
   thioredoxin + UDP ⇌ thioredoxin disulfide + H2O + dUDP  (intracellular)
   Genes: Sput200_1936 or Sput200_1937

27. ATP:dUDP phosphotransferase, EC 2.7.4.6
   H(+) + ATP + dUDP ⇌ dUTP(3-) + ADP  (intracellular)
   Genes: Sput200_1868

28. dUTP nucleotidohydrolase, EC 3.6.1.19, 3.6.1.23
   H2O + dUTP(3-) ⇌ H(+) + diphosphate(3-) + dUMP  (intracellular)
   Genes: Sput200_0328 or Sput200_2829

29. ATP:dUMP phosphotransferase, EC 2.7.4.14, 2.7.4.22, 2.7.4.25, 2.7.4.4, 2.7.4.9, 2.7.4.-
   dUDP + ADP ⇌ dUMP + ATP  (intracellular)
   Genes: Sput200_2237

30. ATP:deoxyuridine 5'-phosphotransferase, EC 2.7.1.21, 2.7.1.76
   H(+) + dUMP + ADP ⇌ ATP + 2'-deoxyuridine  (intracellular)
   Genes: Sput200_2535

31. Deoxycytidine aminohydrolase, EC 3.5.4.14, 3.5.4.5
   H(+) + H2O + 2'-deoxycytidine ⇌ NH4(+) + 2'-deoxyuridine  (intracellular)
   Genes: Sput200_1585

32. deoxyuridine:orthophosphate 2-deoxy-D-ribosyltransferase, EC 2.4.2.1, 2.4.2.2, 2.4.2.23, 2.4.2.4
   2'-deoxyuridine + phosphate ⇌ uracil + 2-deoxy-alpha-D-ribose 1-phosphate(2-)  (intracellular)
   Genes: Sput200_1676 or Sput200_2962 or Sput200_2964

33. thymidine:phosphate deoxy-alpha-D-ribosyltransferase, EC 2.4.2.2, 2.4.2.4
   thymidine + phosphate ⇌ thymine + 2-deoxy-alpha-D-ribose 1-phosphate(2-)  (intracellular)
   Genes: Sput200_2964

34. 5-Methylcytosine aminohydrolase, EC 3.5.4.1
   H(+) + H2O + 5-methylcytosine ⇌ NH4(+) + thymine  (intracellular)
   Genes: Sput200_1209

35. Uridine:phosphate alpha-D-ribosyltransferase, EC 2.4.2.2, 2.4.2.3
   uridine + phosphate ⇌ uracil + alpha-D-ribose 1-phosphate(2-)  (intracellular)
   Genes: Sput200_0467

36. 5,10-Methylenetetrahydrofolate:dUMP C-methyltransferase, EC 2.1.1.45
   (6R)-5,10-methylenetetrahydrofolate + dUMP ⇌ dTMP + dihydrofolate(2-)  (intracellular)
   Genes: Sput200_1151

37. ATP:dTMP phosphotransferase, EC 2.7.4.12, 2.7.4.9
   dTDP + ADP ⇌ dTMP + ATP  (intracellular)
   Genes: Sput200_2237

38. Thymidylate 5'-phosphohydrolase, EC 3.1.3.35, 3.1.3.5
   H2O + dTMP ⇌ thymidine + phosphate  (intracellular)
   Genes: Sput200_2120 or Sput200_2337 or Sput200_2798 or Sput200_2890

39. ATP:thymidine 5'-phosphotransferase, EC 2.7.1.21
   H(+) + dTMP + ADP ⇌ ATP + thymidine  (intracellular)
   Genes: Sput200_2535

40. UTP:RNA uridylyltransferase, EC 2.7.7.48, 2.7.7.52, 2.7.7.6
   diphosphate(3-) + A 3'-phosphopolynucleotide ⇌ UTP (3-) + A 3'-phosphopolynucleotide  (intracellular)
   Genes: Sput200_0158 or Sput200_0159 or Sput200_0190 or Sput200_3643

41. polyribonucleotide:phosphate uridylyltransferase, EC 2.7.7.8
   UDP + A 3'-phosphopolynucleotide ⇌ A 3'-phosphopolynucleotide + phosphate  (intracellular)
   Genes: Sput200_2972

42. CTP:RNA cytidylyltransferase (DNA-directed), EC 2.7.7.48, 2.7.7.6
   A 3'-phosphopolynucleotide + CTP(3-) ⇌ diphosphate(3-) + A 3'-phosphopolynucleotide  (intracellular)
   Genes: Sput200_0158 or Sput200_0159 or Sput200_0190 or Sput200_3643

43. polyribonucleotide:phosphate cytidylyltransferase, EC 2.7.7.8
   CDP + A 3'-phosphopolynucleotide ⇌ A 3'-phosphopolynucleotide + phosphate  (intracellular)
   Genes: Sput200_2972

44. Deoxycytidine triphosphate:DNA deoxynucleotidyltransferase (DNA-directed), EC 2.7.7.7
   diphosphate(3-) + DNA ⇌ dCTP(3-) + DNA  (intracellular)
   Genes: Sput200_0002 or Sput200_0045 or Sput200_1373 or Sput200_1815 or Sput200_1896 or Sput200_2236 or Sput200_2328 or Sput200_2381 or Sput200_2879 or Sput200_3009

45. dCTP:uridine 5'-phosphotransferase, EC 2.7.1.48
   2 H(+) + dCDP + UMP(2-) ⇌ uridine + dCTP(3-)  (intracellular)
   Genes: Sput200_2241

46. 2'-Deoxyuridine 5'-triphosphate:oxydized-thioredoxin 2'-oxidoreductase, EC 1.17.4.2
   thioredoxin + CTP(3-) ⇌ thioredoxin disulfide + H2O + dCTP(3-)  (intracellular)
   Genes: Sput200_1557

47. ATP:dCDP phosphotransferase, EC 2.7.4.6
   H(+) + ATP + dCDP ⇌ dCTP(3-) + ADP  (intracellular)
   Genes: Sput200_1868

48. NADPH:oxidized-thioredoxin oxidoreductase, EC 1.6.4.5, 1.8.1.9
   H(+) + thioredoxin disulfide + NADPH ⇌ thioredoxin + NADP(+)  (intracellular)
   Genes: Sput200_1995

49. 2'-Deoxycytidine diphosphate:oxidized-thioredoxin 2'-oxidoreductase, EC 1.17.4.1
   thioredoxin + CDP ⇌ thioredoxin disulfide + H2O + dCDP  (intracellular)
   Genes: Sput200_1936 or Sput200_1937

50. ATP:dCMP phosphotransferase, EC 2.7.4.14, 2.7.4.25, 2.7.4.-
   dCDP + ADP ⇌ dCMP(2-) + ATP  (intracellular)
   Genes: Sput200_1967

51. 2'-Deoxycytidine 5'-monophosphate phosphohydrolase, EC 3.1.3.-, 3.1.3.5
   H2O + dCMP(2-) ⇌ 2'-deoxycytidine + phosphate  (intracellular)
   Genes: Sput200_2120 or Sput200_2337 or Sput200_2798 or Sput200_2890

52. dCDP nucleotidohydrolase, EC 3.6.1.12, 3.6.1.15, 3.6.1.19, 3.6.1.6, 3.6.1.9
   H2O + dCDP ⇌ H(+) + dCMP(2-) + phosphate  (intracellular)
   Genes: Sput200_1967

53. dATP:uridine 5'-phosphotransferase, EC 2.7.1.48
   H(+) + dADP + UMP(2-) ⇌ dATP + uridine  (intracellular)
   Genes: Sput200_2241

54. dGTP:uridine 5'-phosphotransferase, EC 2.7.1.48
   2 H(+) + dGDP + UMP(2-) ⇌ uridine + dGTP(3-)  (intracellular)
   Genes: Sput200_2241

55. dTTP:uridine 5'-phosphotransferase, EC 2.7.1.48
   2 H(+) + dTDP + UMP(2-) ⇌ uridine + dTTP(3-)  (intracellular)
   Genes: Sput200_2241

56. deoxythymidine triphosphate:DNA deoxynucleotidyltransferase (DNA-directed), EC 2.7.7.7
   diphosphate(3-) + DNA ⇌ dTTP(3-) + DNA  (intracellular)
   Genes: Sput200_0002 or Sput200_0045 or Sput200_1373 or Sput200_1815 or Sput200_1896 or Sput200_2236 or Sput200_2328 or Sput200_2381 or Sput200_2879 or Sput200_3009

57. ATP:dTDP phosphotransferase, EC 2.7.4.6
   H(+) + dTDP + ATP ⇌ dTTP(3-) + ADP  (intracellular)
   Genes: Sput200_1868

58. Uridine 5'-monophosphate phosphohydrolase, EC 3.1.3.1, 3.1.3.2, 3.1.3.25, 3.1.3.31, 3.1.3.5, 3.1.4.16
   H2O + UMP(2-) ⇌ uridine + phosphate  (intracellular)
   Genes: Sput200_2120 or Sput200_2337 or Sput200_2798 or Sput200_2890

59. Uridine triphosphate pyrophosphohydrolase, EC 3.1.3.31, 3.1.4.1, 3.6.1.19, 3.6.1.23, 3.6.1.8, 3.6.1.9
   H(+) + diphosphate(3-) + UMP(2-) ⇌ UTP (3-) + H2O  (intracellular)
   Genes: Sput200_2897 or Sput200_2829

60. ATP:UDP phosphotransferase, EC 2.7.4.6
   H(+) + UDP + ATP ⇌ UTP (3-) + ADP  (intracellular)
   Genes: Sput200_1868

61. UTP:L-glutamine amido-ligase (ADP-forming), EC 6.3.4.2
   2 H(+) + CTP(3-) + ADP + L-glutamate + phosphate ⇌ UTP (3-) + H2O + ATP + L-glutamine zwitterion  (intracellular)
   Genes: Sput200_2896

62. hydrogen-carbonate:L-glutamine amido-ligase (ADP-forming, carbamate-phosphorylating), EC 6.3.5.5
   H2O + 2 ATP + L-glutamine zwitterion + bicarbonate ⇌ 2 H(+) + carbamoyl phosphate(2-) + 2 ADP + L-glutamate + phosphate  (intracellular)
   Genes: Sput200_3044 or Sput200_3045

63. carbamoyl-phosphate:L-aspartate carbamoyltransferase, EC 2.1.3.2
   H(+) + N-carbamoyl-L-aspartate(2-) + phosphate ⇌ carbamoyl phosphate(2-) + L-aspartate(1-)  (intracellular)
   Genes: Sput200_1125

64. CTP diphosphohydrolase (diphosphate-forming), EC 3.6.1.-, 3.6.1.19, 3.6.1.8
   H2O + CTP(3-) ⇌ H(+) + diphosphate(3-) + CMP  (intracellular)
   Genes: Sput200_2897

65. UDP-glucose glucophosphohydrolase, EC 3.6.1.45, 3.6.1.8, 3.6.1.9
   H2O + UDP-D-glucose(2-) ⇌ 2 H(+) + UMP(2-) + alpha-D-glucose 1-phosphate(2-)  (intracellular)
   Genes: Sput200_2897

66. (S)-dihydroorotate:fumarate oxidoreductase, EC 1.3.98.1
   orotate + succinate(2-) ⇌ (S)-dihydroorotate + fumarate(2-)  (intracellular)
   Genes: Sput200_2217

67. (S)-dihydroorotate amidohydrolase, EC 3.5.2.3
   H2O + (S)-dihydroorotate ⇌ H(+) + N-carbamoyl-L-aspartate(2-)  (intracellular)
   Genes: Sput200_3101

68. (S)-dihydroorotate:quinone oxidoreductase, EC 1.3.5.2
   orotate + a quinol ⇌ a quinone + (S)-dihydroorotate  (intracellular)
   Genes: Sput200_2217

69. (S)-dihydroorotate:NAD+ oxidoreductase, EC 1.3.1.14, 1.3.3.2, 1.3.99.11
   H(+) + NADH(2-) + orotate ⇌ (S)-dihydroorotate + NAD(+)  (intracellular)
   Genes: Sput200_2217

70. ATP:CDP phosphotransferase, EC 2.7.4.3, 2.7.4.6
   H(+) + CDP + ATP ⇌ CTP(3-) + ADP  (intracellular)
   Genes: Sput200_1868

71. ATP:CMP phosphotransferase, EC 2.7.4.14, 2.7.4.25, 2.7.4.3
   CDP + ADP ⇌ ATP + CMP  (intracellular)
   Genes: Sput200_1967

72. 2',3'-Cyclic UMP 3'-nucleotidohydrolase, EC 3.1.4.16
   H2O + 2',3'-cyclic UMP ⇌ H(+) + 3'-UMP  (intracellular)
   Genes: Sput200_1628

73. 2',3'-Cyclic CMP 3'-nucleotidohydrolase, EC 3.1.4.16
   H2O + 2',3'-cyclic CMP ⇌ H(+) + 3'-CMP  (intracellular)
   Genes: Sput200_1628

Genes: Sput200_1936, Sput200_1937, Sput200_1360, Sput200_1967, Sput200_3044, Sput200_3045, Sput200_1125, Sput200_3101, Sput200_2217, Sput200_0324, Sput200_2972, Sput200_0158, Sput200_0159, Sput200_0190, Sput200_3643, Sput200_1868, Sput200_2240, Sput200_2896, Sput200_1614, Sput200_2241, Sput200_2120, Sput200_2337, Sput200_2798, Sput200_2890, Sput200_0467, Sput200_1585, Sput200_1209, Sput200_1995, Sput200_1557, Sput200_0002, Sput200_0045, Sput200_1373, Sput200_1815, Sput200_1896, Sput200_2236, Sput200_2328, Sput200_2381, Sput200_2879, Sput200_3009, Sput200_0328, Sput200_2829, Sput200_2237, Sput200_2535, Sput200_1676, Sput200_2962, Sput200_2964, Sput200_1151, Sput200_1972, Sput200_2897, Sput200_1628